Tyrosine metabolism in Saccharomyces cerevisiae S288C
Subsystem of The Consensus Genome-Scale Metabolic Model of Yeast (hongzhonglu/digital_cell_course), a genome-scale metabolic model of Saccharomyces cerevisiae S288C. It holds 10 reactions and 7 genes.

reaction | equation | compartment | EC | gene rule | PMID
r_0186: aldehyde dehydrogenase (tryptophol, NAD) | H+ + indol-3-ylacetaldehyde + NADH → NAD + tryptophol | cytoplasm | 1.1.1.-, 1.1.1.1, 1.1.1.284 | ADH5 [YBR145W] or SFA1 [YDL168W] or ADH1 [YOL086C] | 12702265
r_0187: aldehyde dehydrogenase (tryptophol, NAD) | H+ + indol-3-ylacetaldehyde + NADH → NAD + tryptophol | mitochondrion | 1.1.1.1 | ADH4 [YGL256W] or ADH3 [YMR083W] | 12499363
r_0443: formaldehyde dehydrogenase | formaldehyde + glutathione + NAD → H+ + NADH + S-formylglutathione | cytoplasm | 1.1.1.-, 1.1.1.1, 1.1.1.284 | SFA1 [YDL168W] | -
r_1063: tyrosine transaminase | 3-(4-hydroxyphenyl)pyruvate + L-glutamate ⇌ 2-oxoglutarate + L-tyrosine | cytoplasm | 2.6.1.39, 2.6.1.57 | ARO8 [YGL202W] | 9491082, 9491083
r_1065: tyrosine transaminase | 3-(4-hydroxyphenyl)pyruvate + L-glutamate → 2-oxoglutarate + L-tyrosine | peroxisome | 2.6.1.1 | AAT2 [YLR027C] | -
r_4368: acid phosphatase / phosphotransferase | H2O + O(4)-phospho-L-tyrosine → L-tyrosine + phosphate | cytoplasm | - | - | -
r_4485: 4-Hydroxyphenylpyruvate:oxygen oxidoreductase (hydroxylating,decarboxylating) | 3-(4-hydroxyphenyl)pyruvate + oxygen → CO2 + homogentisate | cytoplasm | 1.13.11.27 | - | -
r_4486: Homogentisate:oxygen 1,2-oxidoreductase (decyclizing) | oxygen + homogentisate → H+ + 4-maleylacetoacetate | cytoplasm | 1.13.11.5 | - | -
r_4487: 4-Maleylacetoacetate cis-trans-isomerase | 4-maleylacetoacetate → 4-fumarylacetoacetate | cytoplasm | 5.2.1.2 | - | -
r_4488: 4-fumarylacetoacetate fumarylhydrolase | H2O + 4-fumarylacetoacetate → fumarate + H+ + acetoacetate | cytoplasm | 3.7.1.2 | - | -

Genes: ADH5, SFA1, ADH1, ADH4, ADH3, ARO8, AAT2